Phenylalanine, tyrosine and tryptophan biosynthesis in Clostridium botulinum A str. ATCC 3502
Subsystem of Path2Models BMID000000141940, a genome-scale metabolic model of Clostridium botulinum A str. ATCC 3502. It holds 17 reactions and 28 genes.
The model assigns no subsystems; reactions are grouped by the KEGG pathway of their KEGG reaction, so a group may be only a fragment of its pathway. Arrows are two-way because the pipeline did not curate directions.

reaction | equation | compartment | EC | gene rule | PMID
MNXR32524_i: L-tyrosine:2-oxoglutarate aminotransferase | 2-oxoglutarate + L-tyrosine zwitterion <-> 3-(4-hydroxyphenyl)pyruvate + L-glutamate | intracellular | 2.6.1.1, 2.6.1.5, 2.6.1.57, 2.6.1.9 | CBO_RS05195 or CBO_RS08835 or CBO_RS11720 or hisC | -
MNXR14134_i: L-Tyrosine:oxygen oxidoreductase (deaminating) | H(+) + H2O + dioxygen + L-tyrosine zwitterion <-> H(+) + NH4(+) + 3-(4-hydroxyphenyl)pyruvate + hydrogen peroxide | intracellular | 1.4.3.2 | CBO_RS05195 or hisC or CBO_RS08835 or CBO_RS11720 | -
MNXR18726_i: L-tyrosine:pyruvate aminotransferase | pyruvate + L-tyrosine zwitterion <-> 3-(4-hydroxyphenyl)pyruvate + L-alanine zwitterion | intracellular | 2.6.1.58 | CBO_RS05195 or hisC or CBO_RS08835 or CBO_RS11720 | -
MNXR8072_i: L-phenylalanine:pyruvate aminotransferase | pyruvate + L-phenylalanine <-> keto-phenylpyruvate + L-alanine zwitterion | intracellular | 2.6.1.58 | CBO_RS05195 or hisC or CBO_RS08835 or CBO_RS11720 | -
MNXR32168_i: L-Phenylalanine:2-oxoglutarate aminotransferase | 2-oxoglutarate + L-phenylalanine <-> keto-phenylpyruvate + L-glutamate | intracellular | 2.6.1.1, 2.6.1.24, 2.6.1.42, 2.6.1.5, 2.6.1.57, 2.6.1.58, 2.6.1.60, 2.6.1.7, 2.6.1.9 | hisC or CBO_RS05195 or CBO_RS08835 or CBO_RS11720 or MetaCyc_GJ72_1079_MONOMER or MetaCyc_GJ72_1233_MONOMER or MetaCyc_GJ72_1864_MONOMER or MetaCyc_GJ72_2080_MONOMER or MetaCyc_GJ72_2468_MONOMER | -
MNXR7121_i: L-phenylalanine:NAD+ oxidoreductase (deaminating) | H2O + NAD(+) + L-phenylalanine <-> H(+) + NADH(2-) + NH4(+) + keto-phenylpyruvate | intracellular | 1.4.1.20, 1.4.1.9 | CBO_RS05195 or hisC or CBO_RS08835 or CBO_RS11720 | -
MNXR56274_i: shikimate:NAD+ 3-oxidoreductase | H(+) + NADH(2-) + 3-Dehydroshikimate <-> shikimate + NAD(+) | intracellular | 1.1.1.-, 1.1.1.25, 1.1.1.282 | aroE | -
MNXR4842_i: ATP:shikimate 3-phosphotransferase | H(+) + 3-phosphoshikimate + ADP <-> ATP + shikimate | intracellular | 2.7.1.71 | CBO_RS09320 or MetaCyc_GJ72_1962_MONOMER | -
MNXR55917_i: Shikimate:NADP+ 3-oxidoreductase | H(+) + NADPH + 3-Dehydroshikimate <-> NADP(+) + shikimate | intracellular | 1.1.1.25, 1.1.1.282 | aroE or MetaCyc_GJ72_2617_MONOMER | -
MNXR59365_i: Shikimate:pyrroloquinoline-quinone 3-oxidoreductase | 3-Dehydroshikimate + pyrroloquinoline quinol(3-) <-> pyrroloquinoline quinone + shikimate | intracellular | 1.1.5.8, 1.1.99.25 | aroE | -
MNXR10200_i: L-Phenylalanine:oxygen oxidoreductase (deaminating) | H2O + dioxygen + L-phenylalanine <-> NH4(+) + keto-phenylpyruvate + hydrogen peroxide | intracellular | 1.4.3.2 | CBO_RS05195 or hisC or CBO_RS08835 or CBO_RS11720 | -
MNXR1486_i: Phosphoenolpyruvate:D-erythrose-4-phosphate C-(1-carboxyvinyl)transferase (phosphate hydrolysing, 2-carboxy-2-oxoethyl-forming) | H2O + D-erythrose 4-phosphate(2-) + phosphoenolpyruvate <-> 7-phospho-2-dehydro-3-deoxy-D-arabino-heptonate + phosphate | intracellular | 2.5.1.54, 4.1.2.15 | aroF or MetaCyc_GJ72_1534_MONOMER | -
MNXR1594_i: 2-Dehydro-3-deoxy-D-arabino-heptonate 7-phosphate phosphate-lyase (cyclyzing) | (-)-3-dehydroquinate + phosphate <-> 7-phospho-2-dehydro-3-deoxy-D-arabino-heptonate | intracellular | 4.2.3.4, 4.6.1.3 | aroB or CBO_RS10485 or MetaCyc_GJ72_1532_MONOMER or MetaCyc_GJ72_2209_MONOMER | -
MNXR1160_i: 5-O-(1-Carboxyvinyl)-3-phosphoshikimate phosphate-lyase (chorismate-forming) | chorismate(2-) + phosphate <-> 5-O-(1-carboxylatovinyl)-3-phosphonatoshikimate | intracellular | 4.2.3.5 | aroC or MetaCyc_GJ72_3112_MONOMER | -
MNXR4464_i: Phosphoenolpyruvate:3-phosphoshikimate 5-O-(1-carboxyvinyl)-transferase | 3-phosphoshikimate + phosphoenolpyruvate <-> 5-O-(1-carboxylatovinyl)-3-phosphonatoshikimate + phosphate | intracellular | 2.5.1.19 | aroA or MetaCyc_GJ72_1535_MONOMER | -
MNXR1159_i: Chorismate pyruvatemutase | chorismate(2-) <-> prephenate | intracellular | 5.4.99.5 | aroH or CBO_RS14755 or MetaCyc_GJ72_1869_MONOMER | -
MNXR55233_i: 3-Dehydroquinate hydro-lyase | H2O + 3-Dehydroshikimate <-> (-)-3-dehydroquinate | intracellular | 4.2.1.10 | aroQ or MetaCyc_GJ72_1961_MONOMER | -